acetate and ATP formation from acetyl-CoA I in an organism or community that the file does not name
Subsystem of agita_genomic (mishakula-group/Dechloromonas_agitata_GSM), a genome-scale metabolic model of an organism or community that the file does not name. It holds 3 reactions and 5 genes.

- Phosphate-c0 + Acetyl-CoA-c0 <-> CoA-c0 + Acetylphosphate-c0 in the cytosol. acetyl-CoA:phosphate acetyltransferase (EC 2.3.1.8), encoded by NZ_KI912532_1_1566475_1565681 or NZ_KI912532_1_1933985_1933194. KEGG R00230; MetaNetX MNXR103319.
- ATP-c0 + Acetate-c0 <-> ADP-c0 + Acetylphosphate-c0 in the cytosol. ATP:acetate phosphotransferase (EC 2.7.2.15, 2.7.2.1), encoded by NZ_KI912532_1_1583957_1585129 or NZ_KI912532_1_1933116_1931956 or NZ_KI912532_1_2188128_2186944. KEGG R00315; MetaNetX MNXR95269.
- ATP-c0 + Propionate <-> ADP-c0 + Propionyl phosphate-c0 in the cytosol. ATP:propanoate phosphotransferase (EC 2.7.2.15, 2.7.2.1), encoded by NZ_KI912532_1_1583957_1585129 or NZ_KI912532_1_1933116_1931956 or NZ_KI912532_1_2188128_2186944. KEGG R01353; MetaNetX MNXR106946.

Genes: NZ_KI912532_1_1566475_1565681, NZ_KI912532_1_1933985_1933194, NZ_KI912532_1_1583957_1585129, NZ_KI912532_1_1933116_1931956, NZ_KI912532_1_2188128_2186944